One subsystem of S51_minglc_871_04-11-2021 (andreas-wagner-uzh/community-assembly-2022), a genome-scale metabolic model of an organism or community that the file does not name: 3 reactions.
The model file names no subsystems; reactions are grouped by the subsystem or pathway that their identifiers have in BiGG, VMH, KEGG or MetaCyc, so a group may be only a fragment of its pathway.

- O2 + 4-Methylcatechol -> 2-Hydroxy-5-methyl-cis,cis-muconic semialdehyde in the cytosol. 4-Methylcatechol:oxygen 2,3-oxidoreductase(decyclizing), no gene assigned.
- H2O + NAD + 2-Hydroxy-5-methyl-cis,cis-muconic semialdehyde -> NADH + H+ + 2-Hydroxy-5-methyl-cis,cis-muconate in the cytosol. 2-Hydroxymuconate semialdehyde, no gene assigned.
- O2 + 3-Methylcatechol -> 2-Hydroxy-6-oxo-hept-2,4-dienoate in the cytosol. 3-Methylcatechol:oxygen 2,3-oxidoreductase(decyclizing), no gene assigned.

Subsystem: Xylene degradation